Path2Models BMID000000140843: D-Alanine metabolism
Organism: Staphylococcus aureus (strain JH1)
4 reactions and 7 genes.
The model assigns no subsystems; reactions are grouped by the KEGG pathway of their KEGG reaction, so a group may be only a fragment of its pathway. Arrows are two-way because the pipeline did not curate directions.

reaction | equation | compartment | EC | gene rule | PMID
D-alanine:D-alanine ligase (ADP-forming) | H(+) + D-alanyl-D-alanine + ADP + phosphate ⇌ 2 D-alanine zwitterion + ATP | intracellular | 6.3.2.4 | SaurJH1_2158 | -
D-Alanine:2-oxoglutarate aminotransferase | pyruvate + D-glutamate ⇌ D-alanine zwitterion + 2-oxoglutarate | intracellular | 2.6.1.21 | SaurJH1_1840 | -
alanine racemase | D-alanine zwitterion ⇌ L-alanine zwitterion | intracellular | 5.1.1.1 | SaurJH1_1489 or SaurJH1_1596 or SaurJH1_2145 | -
D-Alanine:poly(ribitol phosphate) ligase (AMP-forming) | H(+) + diphosphate(3-) + AMP + O-D-alanyl-poly(ribitol phosphate) ⇌ D-alanine zwitterion + poly(ribitol phosphate) + ATP | intracellular | 6.1.1.13 | SaurJH1_0951 or SaurJH1_0953 | -

Genes: SaurJH1_2158, SaurJH1_1840, SaurJH1_1489, SaurJH1_1596, SaurJH1_2145, SaurJH1_0951, SaurJH1_0953